AGORA2 Blautia torques ERR1203943: Nucleotide interconversion
Organism: Blautia torques ERR1203943
40 reactions and 31 genes.

- AMP + ATP <-> 2 ADP in the cytosol. Adenylate Kinase (EC 2.7.4.3), encoded by ERR1203943.contigs.RAST.CDS.539.
- AMP + triphosphate(5-) <-> ADP + Diphosphate in the cytosol. adenylate kinase (Inorganic triphosphate) (EC 2.7.4.3), encoded by ERR1203943.contigs.RAST.CDS.539.
- ATP -> 3,5-cyclic AMP(1-) + Diphosphate in the cytosol. Adenylate Cyclase (EC 4.6.1.1), encoded by ERR1203943.contigs.RAST.CDS.1383 or ERR1203943.contigs.RAST.CDS.1383.
- ADPribose + Water -> AMP + 2 proton + alpha-D-Ribose 5-phosphate in the cytosol. ADPribose Diphosphatase (EC 3.6.1.13), encoded by ERR1203943.contigs.RAST.CDS.2418.
- L-aspartate + GTP + IMP -> N6-(1,2-Dicarboxyethyl)-AMP + GDP + 2 proton + hydrogenphosphate in the cytosol. Adenylosuccinate Synthase (EC 6.3.4.4), encoded by ERR1203943.contigs.RAST.CDS.123.
- Water + adenosine 3,5-bismonophosphate(4-) -> AMP + hydrogenphosphate in the cytosol. 3, 5-Bisphosphate Nucleotidase (EC 3.1.3.7, 3.1.3.97), no gene assigned.
- ATP + Cytidine -> ADP + CMP + proton in the cytosol. ATPcytidine 5-Phosphotransferase (EC 2.7.1.213, 2.7.1.48), encoded by ERR1203943.contigs.RAST.CDS.2302.
- Cytidine + GTP -> CMP + GDP + proton in the cytosol. cytidine kinase (GTP) (EC 2.7.1.213, 2.7.1.48), encoded by ERR1203943.contigs.RAST.CDS.2302.
- Cytidine + ITP(3-) -> CMP + proton + IDP(3-) in the cytosol. ITPcytidine 5-phosphotransferase (EC 2.7.4.14), encoded by ERR1203943.contigs.RAST.CDS.182 or ERR1203943.contigs.RAST.CDS.2438 or ERR1203943.contigs.RAST.CDS.1648 or ERR1203943.contigs.RAST.CDS.1329 or ERR1203943.contigs.RAST.CDS.1574 or ERR1203943.contigs.RAST.CDS.22.
- ATP + CMP <-> ADP + CDP in the cytosol. Cytidylate Kinase (CMP) (EC 2.7.4.14, 2.7.4.25), encoded by ERR1203943.contigs.RAST.CDS.1574 or ERR1203943.contigs.RAST.CDS.1329 or ERR1203943.contigs.RAST.CDS.1648 or ERR1203943.contigs.RAST.CDS.2438 or ERR1203943.contigs.RAST.CDS.182 or ERR1203943.contigs.RAST.CDS.22.
- ATP + dCMP <-> ADP + dCDP in the cytosol. Cytidylate Kinase (dCMP) (EC 2.7.4.13, 2.7.4.14, 2.7.4.25), encoded by ERR1203943.contigs.RAST.CDS.22 or ERR1203943.contigs.RAST.CDS.1329 or ERR1203943.contigs.RAST.CDS.1648 or ERR1203943.contigs.RAST.CDS.2438 or ERR1203943.contigs.RAST.CDS.182 or ERR1203943.contigs.RAST.CDS.1574.
- ATP + dGMP <-> ADP + dGDP in the cytosol. Deoxyguanylate Kinase (dGMP:ATP) (EC 2.7.4.12, 2.7.4.13, 2.7.4.8), encoded by ERR1203943.contigs.RAST.CDS.1300 or ERR1203943.contigs.RAST.CDS.669 or ERR1203943.contigs.RAST.CDS.1694.
- Deoxyuridine + hydrogenphosphate <-> 2-Deoxy-D-ribose 1-phosphate + uracil in the cytosol. Deoxyuridine Phosphorylase (EC 2.4.2.1, 2.4.2.2, 2.4.2.3, 2.4.2.4), encoded by ERR1203943.contigs.RAST.CDS.649.
- Water + IMP + Nicotinamide adenine dinucleotide -> proton + Nicotinamide adenine dinucleotide - reduced + Xanthosine 5-phosphate in the cytosol. IMP Dehydrogenase (EC 1.1.1.205), encoded by ERR1203943.contigs.RAST.CDS.1587 or ERR1203943.contigs.RAST.CDS.2625.
- ATP + L-glutamine + Water + Xanthosine 5-phosphate -> AMP + L-glutamate + GMP + 2 proton + Diphosphate in the cytosol. GMP Synthase (EC 6.3.5.2), encoded by ERR1203943.contigs.RAST.CDS.2018 or ERR1203943.contigs.RAST.CDS.442.
- ATP + GMP <-> ADP + GDP in the cytosol. Guanylate Kinase (GMP:ATP) (EC 2.7.4.8), encoded by ERR1203943.contigs.RAST.CDS.1300 or ERR1203943.contigs.RAST.CDS.669 or ERR1203943.contigs.RAST.CDS.1694.
- dATP + GMP <-> dADP + GDP in the cytosol. guanylate kinase (GMPdATP) (EC 2.7.4.8), encoded by ERR1203943.contigs.RAST.CDS.1300 or ERR1203943.contigs.RAST.CDS.669 or ERR1203943.contigs.RAST.CDS.1694.
- ATP + dAMP(2-) <-> ADP + dADP in the cytosol. ATP:AMP Phosphotransferase Ec:2.7.4.11, encoded by ERR1203943.contigs.RAST.CDS.539.
- GMP + Water -> Guanosine + hydrogenphosphate in the cytosol. 5-Nucleotidase (GMP) (EC 3.1.3.5), encoded by ERR1203943.contigs.RAST.CDS.1669 or ERR1203943.contigs.RAST.CDS.438 or ERR1203943.contigs.RAST.CDS.1984.
- Water + Xanthosine 5-phosphate -> hydrogenphosphate + xanthosine in the cytosol. 5-Nucleotidase (XMP) (EC 3.1.3.5), encoded by ERR1203943.contigs.RAST.CDS.438 or ERR1203943.contigs.RAST.CDS.1984 or ERR1203943.contigs.RAST.CDS.1669.
- hydrogenphosphate + xanthosine <-> alpha-D-Ribose 1-phosphate + Xanthine in the cytosol. Purine-Nucleoside Phosphorylase (Xanthosine) (EC 2.4.2.-, 2.4.2.1), encoded by ERR1203943.contigs.RAST.CDS.649.
- Adenosine + hydrogenphosphate <-> Adenine + alpha-D-Ribose 1-phosphate in the cytosol. Purine-Nucleoside Phosphorylase (Adenosine) (EC 2.4.2.1), encoded by ERR1203943.contigs.RAST.CDS.649.
- Adenine + Water + proton -> Hypoxanthine + Ammonium in the cytosol. adenine deaminase (EC 3.5.4.2), encoded by ERR1203943.contigs.RAST.CDS.189.
- Water + Hypoxanthine + Nicotinamide adenine dinucleotide -> proton + Nicotinamide adenine dinucleotide - reduced + Xanthine in the cytosol. hypoxanthine dehydrogenase (EC 1.17.1.4), encoded by (ERR1203943.contigs.RAST.CDS.897 or ERR1203943.contigs.RAST.CDS.2602) or ERR1203943.contigs.RAST.CDS.898 or ERR1203943.contigs.RAST.CDS.899.
- ATP + GDP <-> ADP + GTP in the cytosol. Nucleoside-Diphosphate Kinase (ATP:GDP) (EC 2.7.4.6), no gene assigned.
- ATP + UDP <-> ADP + UTP in the cytosol. Nucleoside-Diphosphate Kinase (ATP:UDP) (EC 2.7.4.6), no gene assigned.
- ATP + Ammonium + UTP -> ADP + CTP + 2 proton + hydrogenphosphate in the cytosol. CTP Synthase (NH3) (EC 6.3.4.2), encoded by ERR1203943.contigs.RAST.CDS.2337.
- CTP + Reduced thioredoxin -> dCTP + Water + Oxidized thioredoxin in the cytosol. ribonucleoside-triphosphate reductase (CTP) (EC 1.17.4.2), encoded by ERR1203943.contigs.RAST.CDS.1473.
- Cytidine + UTP -> CMP + proton + UDP in the cytosol. UTPcytidine 5-phosphotransferase (EC 2.7.1.48), encoded by ERR1203943.contigs.RAST.CDS.2302.
- Reduced thioredoxin + UTP -> dUTP + Water + Oxidized thioredoxin in the cytosol. ribonucleoside-triphosphate reductase (UTP) (EC 1.17.4.2), encoded by ERR1203943.contigs.RAST.CDS.1473.
- dAMP(2-) + Water -> 2-deoxyadenosine + hydrogenphosphate in the cytosol. 5-Nucleotidase (dAMP) (EC 3.1.3.5, 3.1.3.89), encoded by ERR1203943.contigs.RAST.CDS.1669 or ERR1203943.contigs.RAST.CDS.438 or ERR1203943.contigs.RAST.CDS.1984.
- 2-deoxyadenosine + Water + proton -> Deoxyinosine + Ammonium in the cytosol. Deoxyadenosine Deaminase (EC 3.5.4.4), encoded by ERR1203943.contigs.RAST.CDS.650.
- AMP + Water -> Adenosine + hydrogenphosphate in the cytosol. 5-Nucleotidase (AMP) (EC 3.1.3.5), encoded by ERR1203943.contigs.RAST.CDS.438 or ERR1203943.contigs.RAST.CDS.1984 or ERR1203943.contigs.RAST.CDS.1669.
- dGMP + Water -> Deoxyguanosine + hydrogenphosphate in the cytosol. 5-Nucleotidase (dGMP) (EC 3.1.3.5, 3.1.3.89), encoded by ERR1203943.contigs.RAST.CDS.1669 or ERR1203943.contigs.RAST.CDS.438 or ERR1203943.contigs.RAST.CDS.1984.
- ATP + Reduced thioredoxin -> dATP + Water + Oxidized thioredoxin in the cytosol. ribonucleoside-triphosphate reductase (ATP) (EC 1.17.4.2), encoded by ERR1203943.contigs.RAST.CDS.1473.
- GTP + Reduced thioredoxin -> dGTP + Water + Oxidized thioredoxin in the cytosol. ribonucleoside-triphosphate reductase (GTP) (EC 1.17.4.2), encoded by ERR1203943.contigs.RAST.CDS.1473.
- dUMP + 5,10-Methylenetetrahydrofolate -> 7,8-Dihydrofolate + dTMP in the cytosol. Thymidylate Synthase (EC 2.1.1.45), encoded by ERR1203943.contigs.RAST.CDS.372.
- ATP + dTMP -> ADP + dTDP in the cytosol. DTMP Kinase (EC 2.7.4.12, 2.7.4.13, 2.7.4.9), no gene assigned.
- ATP + dTDP <-> ADP + dTTP in the cytosol. Nucleoside-Diphosphate Kinase (ATP:dTDP) (EC 2.7.4.6), no gene assigned.
- ATP + UMP <-> ADP + UDP in the cytosol. UMP Kinase (EC 2.7.4.14, 2.7.4.22, 2.7.4.4), no gene assigned.

Genes: ERR1203943.contigs.RAST.CDS.189, ERR1203943.contigs.RAST.CDS.539, ERR1203943.contigs.RAST.CDS.1383, ERR1203943.contigs.RAST.CDS.2418, ERR1203943.contigs.RAST.CDS.123, ERR1203943.contigs.RAST.CDS.2337, ERR1203943.contigs.RAST.CDS.2302, ERR1203943.contigs.RAST.CDS.182, ERR1203943.contigs.RAST.CDS.2438, ERR1203943.contigs.RAST.CDS.1648, ERR1203943.contigs.RAST.CDS.1329, ERR1203943.contigs.RAST.CDS.1574, ERR1203943.contigs.RAST.CDS.22, ERR1203943.contigs.RAST.CDS.650, ERR1203943.contigs.RAST.CDS.1300, ERR1203943.contigs.RAST.CDS.669, ERR1203943.contigs.RAST.CDS.1694, ERR1203943.contigs.RAST.CDS.649, ERR1203943.contigs.RAST.CDS.2018, ERR1203943.contigs.RAST.CDS.442, ERR1203943.contigs.RAST.CDS.897, ERR1203943.contigs.RAST.CDS.2602, ERR1203943.contigs.RAST.CDS.898, ERR1203943.contigs.RAST.CDS.899, ERR1203943.contigs.RAST.CDS.1587, ERR1203943.contigs.RAST.CDS.2625, ERR1203943.contigs.RAST.CDS.438, ERR1203943.contigs.RAST.CDS.1984, ERR1203943.contigs.RAST.CDS.1669, ERR1203943.contigs.RAST.CDS.1473, ERR1203943.contigs.RAST.CDS.372